NM10 (wtscott31/megasphaera-mjr8396c-gem): L-arginine biosynthesis III (via N-acetyl-L-citrulline)
Organism: an organism or community that the file does not name
8 reactions and 9 genes.

- H2O + 2 ATP + L-Glutamine + H2CO3 → 2 H+ + 2 ADP + Phosphate + L-Glutamate + Carbamoylphosphate in the cytosol. hydrogen-carbonate:L-glutamine amido-ligase (ADP-forming, carbamate-phosphorylating) (EC 6.3.5.5), encoded by APHY01000037_1_15 and APHY01000037_1_16.
- L-Glutamate + Acetyl-CoA → H+ + CoA + N-Acetyl-L-glutamate in the cytosol. Acetyl-CoA:L-glutamate N-acetyltransferase (EC 2.3.1.1), encoded by APHY01000030_1_42.
- ATP + N-Acetyl-L-glutamate ⇌ ADP + n-acetylglutamyl-phosphate in the cytosol. ATP:N-acetyl-L-glutamate 5-phosphotransferase (EC 2.7.2.8), encoded by APHY01000047_1_3.
- Phosphate + NADP + 2-Acetamido-5-oxopentanoate ⇌ H+ + NADPH + n-acetylglutamyl-phosphate in the cytosol. N-acetyl-L-glutamate-5-semialdehyde:NADP+ 5-oxidoreductase (phosphrylating) (EC 1.2.1.38), encoded by APHY01000037_1_12.
- 2-Oxoglutarate + N-Acetylornithine ⇌ L-Glutamate + 2-Acetamido-5-oxopentanoate in the cytosol. N2-Acetyl-L-ornithine:2-oxoglutarate aminotransferase (EC 2.6.1.11), encoded by APHY01000038_1_14 or APHY01000047_1_4 or APHY01000057_1_5.
- ATP + L-Aspartate + Citrulline → 2 H+ + AMP + PPi + L-Argininosuccinate in the cytosol. L-Citrulline:L-aspartate ligase (AMP-forming) (EC 6.3.4.5), encoded by APHY01000030_1_43.
- L-Argininosuccinate ⇌ Fumarate + L-Arginine in the cytosol. 2-(Nomega-L-arginino)succinate arginine-lyase (fumarate-forming) (EC 4.3.2.1), encoded by APHY01000030_1_42.
- NH3 + 2 ATP + H2CO3 → 2 H+ + 2 ADP + Phosphate + Carbamoylphosphate in the cytosol. rxn07456 (EC 6.3.5.5), encoded by APHY01000037_1_15 and APHY01000037_1_16.

Genes: APHY01000030_1_42, APHY01000037_1_15, APHY01000037_1_16, APHY01000030_1_43, APHY01000038_1_14, APHY01000047_1_4, APHY01000057_1_5, APHY01000047_1_3, APHY01000037_1_12